Lactobacillus plantarum ZJ316 (Tjmoutinho/Lactobacillus): genome-scale metabolic model of Lactiplantibacillus plantarum ZJ316
File 1284663.3.xml in the GitHub repository Tjmoutinho/Lactobacillus.

The model has 1096 reactions, 1148 metabolites and 653 genes. Metabolites by compartment: cytosol 1051, extracellular 97.
The model file names no subsystems; reactions are grouped by the subsystem or pathway that their identifiers have in BiGG, VMH, KEGG or MetaCyc, so a group may be only a fragment of its pathway.

Subsystems (reactions, genes):
- Reactions with no subsystem: 278, 245
- Transport: 104, 114
- Exchange and demand reactions: 98, 0
- Purine metabolism: 46, 39
- Pyrimidine metabolism: 43, 40
- Glycolysis / Gluconeogenesis: 22, 42
- Glycine, serine and threonine metabolism: 22, 30
- Arginine and proline metabolism: 21, 17
- Fatty acid biosynthesis: 18, 5
- Cysteine and methionine metabolism: 16, 17
- Phenylalanine, tyrosine and tryptophan biosynthesis: 16, 15
- Porphyrin and chlorophyll metabolism: 16, 3
- Galactose metabolism: 15, 21
- Histidine metabolism: 15, 15
- Amino sugar and nucleotide sugar metabolism: 15, 18
- Alanine, aspartate and glutamate metabolism: 14, 20
- Pentose phosphate pathway: 13, 18
- Pantothenate and CoA biosynthesis: 11, 7
- One carbon pool by folate: 11, 7
- Folate biosynthesis: 10, 8
- Glycerophospholipid metabolism: 10, 12
- Pentose and glucuronate interconversions: 9, 12
- Terpenoid backbone biosynthesis: 9, 12
- Pyruvate metabolism: 9, 18
- Starch and sucrose metabolism: 8, 13
- Propanoate metabolism: 8, 13
- Riboflavin metabolism: 8, 6
- Thiamine metabolism: 8, 7
- Nicotinate and nicotinamide metabolism: 8, 9
- Peptidoglycan biosynthesis: 7, 5
- Lysine biosynthesis: 7, 4
- Vitamin B6 metabolism: 7, 4
- Fructose and mannose metabolism: 7, 8
- Glyoxylate and dicarboxylate metabolism: 7, 7
- Naphthalene degradation: 7, 7
- Ubiquinone and other terpenoid-quinone biosynthesis: 7, 8
- Primary bile acid biosynthesis: 6, 5
- Anthocyanin biosynthesis: 6, 1
- Glutathione metabolism: 5, 5
- Sphingolipid metabolism: 4, 4
- beta-Alanine metabolism: 4, 4
- Ascorbate and aldarate metabolism: 4, 4
- Streptomycin biosynthesis: 4, 6
- Atrazine degradation: 4, 3
- Geraniol degradation: 4, 2
- Steroid biosynthesis: 4, 1
- Retinol metabolism: 4, 7
- Carbon fixation in photosynthetic organisms: 4, 6
- Glycerolipid metabolism: 4, 10
- Methane metabolism: 3, 5
- Phenylalanine metabolism: 3, 4
- Phosphonate and phosphinate metabolism: 3, 3
- Taurine and hypotaurine metabolism: 3, 5
- Lysine degradation: 3, 2
- Aminobenzoate degradation: 3, 2
- Valine, leucine and isoleucine degradation: 3, 1
- superpathway of chorismate metabolism: 3, 2
- Drug metabolism - cytochrome P450: 3, 6
- Tryptophan metabolism: 3, 2
- D-Glutamine and D-glutamate metabolism: 3, 3
- Limonene and pinene degradation: 2, 1
- Inositol phosphate metabolism: 2, 1
- Arachidonic acid metabolism: 2, 1
- Ether lipid metabolism: 2, 1
- Polycyclic aromatic hydrocarbon degradation: 2, 1
- Chloroalkane and chloroalkene degradation: 2, 6
- Fatty Acid Degradation: 2, 6
- D-Alanine metabolism: 2, 2
- Carotenoid biosynthesis: 2, 2
- Glycosphingolipid biosynthesis - ganglio series: 2, 3
- Benzoate degradation: 2, 2
- Zeatin biosynthesis: 2, 1
- Drug metabolism - other enzymes: 2, 2
- Tyrosine metabolism: 2, 11
- glycine betaine biosynthesis IV (from glycine): 2, 0
- S-adenosyl-L-methionine cycle I: 1, 1
- superpathway of purines degradation in plants: 1, 1
- homospermidine biosynthesis: 1, 1
- (aminomethyl)phosphonate degradation: 1, 1
- Tropane, piperidine and pyridine alkaloid biosynthesis: 1, 1
- 2-deoxy-D-glucose 6-phosphate degradation: 1, 1
- pyruvate fermentation to opines: 1, 1
- L-proline biosynthesis II (from arginine): 1, 3
- poly(ribitol phosphate) wall teichoic acid biosynthesis I (B. subtilis): 1, 1
- fructan biosynthesis: 1, 2
- glycerol degradation I: 1, 5
- citrate lyase activation: 1, 1
- Clavulanic acid biosynthesis: 1, 2
- Synthesis and degradation of ketone bodies: 1, 1
- Lipoic acid metabolism: 1, 2
- succinoglycan biosynthesis: 1, 2
- Flavone and flavonol biosynthesis: 1, 2
- Butanoate metabolism: 1, 1
- rubber biosynthesis: 1, 1
- Nitrogen metabolism: 1, 1
- sophoraflavanone G biosynthesis: 1, 1
- galactitol degradation: 1, 1
- glycerol degradation V: 1, 4
- heterolactic fermentation: 1, 2
- ATP biosynthesis: 1, 4
- Citrate cycle (TCA cycle): 1, 1
- Lipopolysaccharide biosynthesis: 1, 1
- superpathway of methylglyoxal degradation: 1, 2
- aerobic respiration I (cytochrome c): 1, 2
- dibenzothiophene desulfurization: 1, 3
- lactose degradation II: 1, 2
- Cyanoamino acid metabolism: 1, 1
- ophiobolin F biosynthesis: 1, 3
- Metabolism of xenobiotics by cytochrome P450: 1, 6
- L-methionine salvage from L-homocysteine: 1, 1
- L-lysine biosynthesis V: 1, 1
- Sesquiterpenoid and triterpenoid biosynthesis: 1, 1
- Styrene degradation: 1, 1
- C5-Branched dibasic acid metabolism: 1, 1
- sedoheptulose bisphosphate bypass: 1, 3
- pentose phosphate pathway (oxidative branch) I: 1, 1
- superpathway of pentose and pentitol degradation: 1, 1
- superpathway of ergosterol biosynthesis I: 1, 0
- enterobacterial common antigen biosynthesis: 1, 0
- L-leucine degradation I: 1, 0
- L-isoleucine degradation I: 1, 0

Biomass reaction GramPositiveBiomass auto biomass: 41.2914 ATP + 0.00793966 NAD + 0.00793966 NADP + 0.00793966 CoA + 0.00793966 FAD + 0.00793966 Pyridoxal phosphate + 0.00793966 S-Adenosyl-L-methionine + 0.261005 L-Glutamate + 0.00793966 Heme + 0.00793966 Mn2+ + 0.409331 Glycine + 0.00793966 Zn2+ + 0.267561 L-Alanine + 0.0424026 GTP + 0.323695 L-Lysine + 0.148326 L-Aspartate + 0.00793966 GSH + 0.00793966 Sulfate + 0.193398 L-Arginine + 0.0261242 CTP + 0.261005 L-Glutamine + 0.216753 L-Serine + 0.00793966 TPP + 0.00793966 Cu2+ + 0.113498 L-Methionine + 0.0282247 UTP + 0.00793966 Ca2+ + 0.0544956 L-Tryptophan + 0.176189 L-Phenylalanine + 41.257 H+ + 0.11104 L-Tyrosine + 0.056954 L-Cysteine + 0.00793966 Tetrahydrofolate + 0.00793966 Cl- + 0.34746 L-Leucine + 0.0148887 dATP + 0.00793966 Putrescine + 0.0819482 L-Histidine + 0.161028 L-Proline + 0.148326 L-Asparagine + 0.00793966 Co2+ + 0.307716 L-Valine + 0.186842 L-Threonine + 0.00793966 Calomide + 0.00793966 10-Formyltetrahydrofolate + 0.00793966 K+ + 0.00793966 Riboflavin + 0.0119862 dGTP + 0.00793966 Mg + 0.00793966 Spermidine + 0.270429 L-Isoleucine + 0.00793966 5-Methyltetrahydrofolate + 0.0119862 dCTP + 0.0148887 TTP + 0.00793966 Siroheme + 0.00180606 Bactoprenyl diphosphate + 0.00793966 Fe2+ + 0.00793966 fe3 + 0.00180606 tcam + 0.00793966 ACP + 0.00793966 2-Demethylmenaquinone 8 + 0.00793966 Menaquinone 8 + 0.00858713 phosphatidylethanolamine dioctadecanoyl + 0.00858713 Phosphatidylglycerol dioctadecanoyl + 0.00793966 Ubiquinone-8 + 0.00180606 Peptidoglycan polymer (n subunits) + 0.00180606 glycerol teichoic acid (n=45), linked, unsubstituted + 0.00180606 glycerol teichoic acid (n=45), linked, D-ala substituted + 0.00180606 glycerol teichoic acid (n=45), linked, glucose substituted + 0.00858713 Diisoheptadecanoylphosphatidylethanolamine + 0.00858713 Dianteisoheptadecanoylphosphatidylethanolamine + 0.00858713 Diisoheptadecanoylphosphatidylglycerol + 0.00858713 Dianteisoheptadecanoylphosphatidylglycerol + 0.00180606 Stearoyllipoteichoic acid (n=24), linked, unsubstituted + 0.00180606 Isoheptadecanoyllipoteichoic acid (n=24), linked, unsubstituted + 0.00180606 Anteisoheptadecanoyllipoteichoic acid (n=24), linked, unsubstituted + 0.00180606 Stearoyllipoteichoic acid (n=24), linked, glucose substituted + 0.00180606 Isoheptadecanoyllipoteichoic acid (n=24), linked, glucose substituted + 0.00180606 Anteisoheptadecanoyllipoteichoic acid (n=24), linked, glucose substituted + 0.00180606 Stearoyllipoteichoic acid (n=24), linked, N-acetyl-D-glucosamine + 0.00180606 Isoheptadecanoyllipoteichoic acid (n=24), linked, N-acetyl-D-glucosamine + 0.00180606 Anteisoheptadecanoyllipoteichoic acid (n=24), linked, N-acetyl-D-glucosamine + 0.00180606 Stearoyllipoteichoic acid (n=24), linked, D-alanine substituted + 0.00180606 Isoheptadecanoyllipoteichoic acid (n=24), linked, D-alanine substituted + 0.00180606 Anteisoheptadecanoyllipoteichoic acid (n=24), linked, D-alanine substituted + 0.00858713 Stearoylcardiolipin (B. subtilis) + 0.00858713 Isoheptadecanoylcardiolipin (B. subtilis) + 0.00858713 Anteisoheptadecanoylcardiolipin (B. subtilis) + Protein biosynthesis + DNA replication + RNA transcription => 45.354 H2O + 41.257 ADP + 41.2491 Phosphate + 0.184896 PPi + 0.00793966 Dimethylbenzimidazole + 0.00793966 Cobinamide + Biomass + 0.00793966 apo-ACP + 0.00722423 Peptidoglycan polymer (n-1 subunits)